Metabolic pathways - Thermococcus argininiproducens (part 1 of 3)
KEGG pathway thei01100
Organism: Thermococcus argininiproducens (Prokaryotes > Archaea > Methanobacteriota > Thermococcus)
Genes are placed on KEGG's reference pathway by orthology. The organism may not use every step.
Class: Pathway map

## Glycolysis (Embden-Meyerhof pathway), glucose => pyruvate (module M00001, complete in this genome)
Step 1: alpha-D-Glucose <=> alpha-D-Glucose 6-phosphate. alpha-D-Glucose + ADP <=> alpha-D-Glucose 6-phosphate + AMP (R09085, EC 2.7.1.147). Catalysed by ADP-dependent phosphofructokinase/glucokinase: K1720_04385, pfkC (K1720_09185).
Step 2: alpha-D-Glucose 6-phosphate <=> D-Fructose 6-phosphate (R13199, EC 5.3.1.9). Catalysed by glucose-6-phosphate isomerase, archaeal: pgiA (K1720_07190).
Step 3: D-Fructose 6-phosphate <=> D-Fructose 1,6-bisphosphate. ADP + D-Fructose 6-phosphate <=> AMP + D-Fructose 1,6-bisphosphate (R05805, EC 2.7.1.146). Catalysed by ADP-dependent phosphofructokinase/glucokinase: K1720_04385, pfkC.
Step 4: D-Fructose 1,6-bisphosphate <=> Glycerone phosphate + D-Glyceraldehyde 3-phosphate (R01068, EC 4.1.2.13). Catalysed by fructose 1,6-bisphosphate aldolase/phosphatase: K1720_01140; fructose-bisphosphate aldolase, class I: K1720_04225.
Step 5: Glycerone phosphate <=> D-Glyceraldehyde 3-phosphate. D-Glyceraldehyde 3-phosphate <=> Glycerone phosphate (R01015, EC 5.3.1.1). Catalysed by triosephosphate isomerase (TIM): tpiA (K1720_01130).
Step 6: D-Glyceraldehyde 3-phosphate <=> 3-Phospho-D-glyceroyl phosphate. D-Glyceraldehyde 3-phosphate + Orthophosphate + NAD+ <=> 3-Phospho-D-glyceroyl phosphate + NADH + H+ (R01061, EC 1.2.1.59). Catalysed by glyceraldehyde-3-phosphate dehydrogenase (NAD(P)+) (phosphorylating): K1720_07945. Alternatively: D-Glyceraldehyde 3-phosphate + Orthophosphate + NADP+ <=> 3-Phospho-D-glyceroyl phosphate + NADPH + H+ (R01063, EC 1.2.1.59). Catalysed by glyceraldehyde-3-phosphate dehydrogenase (NAD(P)+) (phosphorylating): K1720_07945.
Step 7: 3-Phospho-D-glyceroyl phosphate <=> 3-Phospho-D-glycerate. ATP + 3-Phospho-D-glycerate <=> ADP + 3-Phospho-D-glyceroyl phosphate (R01512, EC 2.7.2.3). Catalysed by phosphoglycerate kinase: pgk (K1720_04125).
* Alternative to steps 6-7: D-Glyceraldehyde 3-phosphate <=> 3-Phospho-D-glycerate. D-Glyceraldehyde 3-phosphate + H2O + 2 Oxidized ferredoxin <=> 3-Phospho-D-glycerate + 2 H+ + 2 Reduced ferredoxin (R07159, EC 1.2.7.6). Catalysed by glyceraldehyde-3-phosphate dehydrogenase (ferredoxin): K1720_01135.
Step 8: 3-Phospho-D-glycerate <=> 2-Phospho-D-glycerate. 2-Phospho-D-glycerate <=> 3-Phospho-D-glycerate (R01518, EC 5.4.2.11, 5.4.2.12). Catalysed by 2,3-bisphosphoglycerate-dependent phosphoglycerate mutase: K1720_06945; 2,3-bisphosphoglycerate-independent phosphoglycerate mutase: K1720_00060.
Step 9: 2-Phospho-D-glycerate <=> Phosphoenolpyruvate. 2-Phospho-D-glycerate <=> Phosphoenolpyruvate + H2O (R00658, EC 4.2.1.11). Catalysed by enolase 1/2/3: K1720_04795, eno (K1720_07120).
Step 10: Phosphoenolpyruvate <=> Pyruvate. ATP + Pyruvate <=> ADP + Phosphoenolpyruvate (R00200, EC 2.7.1.40). Catalysed by pyruvate kinase: pyk (K1720_05475).

## Gluconeogenesis, oxaloacetate => fructose-6P (module M00003, complete in this genome)
Step 1: Oxaloacetate <=> Phosphoenolpyruvate. GTP + Oxaloacetate <=> GDP + Phosphoenolpyruvate + CO2 (R00431, EC 4.1.1.32). Catalysed by phosphoenolpyruvate carboxykinase (GTP): K1720_03825. Alternatively: ITP + Oxaloacetate <=> IDP + Phosphoenolpyruvate + CO2 (R00726, EC 4.1.1.32). Catalysed by phosphoenolpyruvate carboxykinase (GTP): K1720_03825.
Step 2: Phosphoenolpyruvate <=> 2-Phospho-D-glycerate. Reaction R00658 (K1720_04795, eno), as in step 9 of module M00001.
Step 3: 2-Phospho-D-glycerate <=> 3-Phospho-D-glycerate. Reaction R01518 (K1720_06945, K1720_00060), as in step 8 of module M00001.
Step 4: 3-Phospho-D-glycerate <=> 3-Phospho-D-glyceroyl phosphate. Reaction R01512 (pgk), as in step 7 of module M00001.
Step 5: 3-Phospho-D-glyceroyl phosphate <=> D-Glyceraldehyde 3-phosphate. Reaction R01061 (K1720_07945), as in step 6 of module M00001. Alternatively: Reaction R01063 (K1720_07945), as in step 6 of module M00001.
Step 6: D-Glyceraldehyde 3-phosphate <=> Glycerone phosphate. Reaction R01015 (tpiA), as in step 5 of module M00001.
Step 7: Glycerone phosphate + D-Glyceraldehyde 3-phosphate <=> D-Fructose 1,6-bisphosphate. Reaction R01068 (K1720_01140, K1720_04225), as in step 4 of module M00001.
Step 8: D-Fructose 1,6-bisphosphate <=> D-Fructose 6-phosphate. D-Fructose 1,6-bisphosphate + H2O <=> D-Fructose 6-phosphate + Orthophosphate (R00762, EC 3.1.3.11). Catalysed by fructose 1,6-bisphosphate aldolase/phosphatase: K1720_01140.

## Pentose bisphosphate pathway (nucleoside degradation), archaea, nucleoside/NMP => 3-PGA/glycerone phosphate (module M00968, complete in this genome)
Step 1: Uridine <=> alpha-D-Ribose 1-phosphate. Uridine + Orthophosphate <=> Uracil + alpha-D-Ribose 1-phosphate (R01876, EC 2.4.2.3). Catalysed by uridine phosphorylase: udp (K1720_05110).
Step 2: New starting compound: Guanosine <=> alpha-D-Ribose 1-phosphate. Guanosine + Orthophosphate <=> Guanine + alpha-D-Ribose 1-phosphate (R02147, EC 2.4.2.15). Catalysed by guanosine phosphorylase: mtnP (K1720_10300).
Step 3: alpha-D-Ribose 1-phosphate <=> D-Ribose 1,5-bisphosphate. ADP + alpha-D-Ribose 1-phosphate <=> AMP + D-Ribose 1,5-bisphosphate (R11535, EC 2.7.1.212). Catalysed by alpha-D-ribose-1-phosphate 5-kinase (ADP): K1720_09940.
Step 4: New starting compound: AMP <=> D-Ribose 1,5-bisphosphate. AMP + Orthophosphate <=> Adenine + D-Ribose 1,5-bisphosphate (R10836, EC 2.4.2.57). Catalysed by AMP phosphorylase: K1720_06545.
Step 5: New starting compound: CMP <=> D-Ribose 1,5-bisphosphate. CMP + Orthophosphate <=> Cytosine + D-Ribose 1,5-bisphosphate (R10837, EC 2.4.2.57). Catalysed by AMP phosphorylase: K1720_06545.
Step 6: New starting compound: UMP <=> D-Ribose 1,5-bisphosphate. UMP + Orthophosphate <=> Uracil + D-Ribose 1,5-bisphosphate (R10838, EC 2.4.2.57). Catalysed by AMP phosphorylase: K1720_06545.
Step 7: D-Ribose 1,5-bisphosphate <=> D-Ribulose 1,5-bisphosphate (R10555, EC 5.3.1.29). Catalysed by ribose 1,5-bisphosphate isomerase: K1720_05870.
Step 8: D-Ribulose 1,5-bisphosphate <=> 3-Phospho-D-glycerate. D-Ribulose 1,5-bisphosphate + Oxygen <=> 3-Phospho-D-glycerate + 2-Phosphoglycolate (R03140, EC 4.1.1.39). Catalysed by ribulose-bisphosphate carboxylase large chain: rbcL (K1720_00545).
Step 9: From the product of step 7: D-Ribulose 1,5-bisphosphate <=> D-Ribulose 1-phosphate. Reaction R13090. No gene is listed for this step.
Step 10: D-Ribulose 1-phosphate <=> Glycerone phosphate. D-Ribulose 1-phosphate <=> Glycerone phosphate + Glycolaldehyde (R12696, EC 4.1.2.17). Catalysed by L-fuculose-phosphate aldolase: K1720_07690.

## C5 isoprenoid biosynthesis, mevalonate pathway, archaea (module M00849, complete in this genome)
Step 1: Acetyl-CoA <=> Acetoacetyl-CoA. 2 Acetyl-CoA <=> CoA + Acetoacetyl-CoA (R00238, EC 2.3.1.9). Catalysed by acetyl-CoA C-acetyltransferase: K1720_07140.
Step 2: Acetoacetyl-CoA + Acetyl-CoA <=> (S)-3-Hydroxy-3-methylglutaryl-CoA. (S)-3-Hydroxy-3-methylglutaryl-CoA + CoA <=> Acetyl-CoA + H2O + Acetoacetyl-CoA (R01978, EC 2.3.3.10). Catalysed by hydroxymethylglutaryl-CoA synthase: K1720_07135.
Step 3: (S)-3-Hydroxy-3-methylglutaryl-CoA <=> (R)-Mevalonate. (R)-Mevalonate + CoA + 2 NADP+ <=> (S)-3-Hydroxy-3-methylglutaryl-CoA + 2 NADPH + 2 H+ (R02082, EC 1.1.1.34). Catalysed by hydroxymethylglutaryl-CoA reductase (NADPH): hmgA (K1720_06130).
Step 4: (R)-Mevalonate <=> (R)-5-Phosphomevalonate. ATP + (R)-Mevalonate <=> ADP + (R)-5-Phosphomevalonate (R02245, EC 2.7.1.36). Catalysed by mevalonate kinase: K1720_09225.
Step 5: (R)-5-Phosphomevalonate <=> trans-Anhydromevalonate 5-phosphate. (R)-5-Phosphomevalonate <=> trans-Anhydromevalonate 5-phosphate + H2O (R12894, EC 4.2.1.182). Catalysed by phosphomecalonate degydratase small subunit: K1720_02455; phosphomecalonate degydratase large subunit: K1720_02460.
Step 6: trans-Anhydromevalonate 5-phosphate <=> Isopentenyl phosphate. trans-Anhydromevalonate 5-phosphate <=> Isopentenyl phosphate + CO2 (R12895, EC 4.1.1.126). Catalysed by flavin prenyltransferase: K1720_05670; anhydromevalonate phosphate decarboxylase: K1720_06170.
Step 7: From the product of step 3: (R)-Mevalonate <=> (R)-Mevalonate 3-phosphate. Reaction R10779. No gene is listed for this step.
Step 8: (R)-Mevalonate 3-phosphate <=> (R)-Mevalonate 3,5-bisphosphate. Reaction R10780. No gene is listed for this step.
Step 9: (R)-Mevalonate 3,5-bisphosphate <=> Isopentenyl phosphate. Reaction R10781. No gene is listed for this step.
Step 10: Isopentenyl phosphate <=> Isopentenyl diphosphate. ATP + Isopentenyl phosphate <=> ADP + Isopentenyl diphosphate (R10093, EC 2.7.4.26). Catalysed by isopentenyl phosphate kinase: K1720_09230.
Step 11: Isopentenyl diphosphate <=> Dimethylallyl diphosphate (R01123, EC 5.3.3.2). Catalysed by isopentenyl-diphosphate Delta-isomerase: fni (K1720_09235).

## Coenzyme A biosynthesis, archaea, 2-oxoisovalerate => 4-phosphopantoate => CoA (module M00914, complete in this genome)
Step 1: 3-Methyl-2-oxobutanoic acid <=> 2-Dehydropantoate. 5,10-Methylenetetrahydrofolate + 3-Methyl-2-oxobutanoic acid + H2O <=> Tetrahydrofolate + 2-Dehydropantoate (R01226, EC 2.1.2.11). Catalysed by 3-methyl-2-oxobutanoate hydroxymethyltransferase: panB (K1720_00150).
Step 2: 2-Dehydropantoate <=> (R)-Pantoate. (R)-Pantoate + NADP+ <=> 2-Dehydropantoate + NADPH + H+ (R02472, EC 1.1.1.169). Catalysed by 2-dehydropantoate 2-reductase: K1720_08215.
Step 3: (R)-Pantoate <=> (R)-4-Phosphopantoate. ATP + (R)-Pantoate <=> ADP + (R)-4-Phosphopantoate (R09378, EC 2.7.1.169). Catalysed by pantoate kinase: K1720_07530.
Step 4: (R)-4-Phosphopantoate <=> D-4'-Phosphopantothenate. ATP + (R)-4-Phosphopantoate + beta-Alanine <=> AMP + Diphosphate + D-4'-Phosphopantothenate (R09379, EC 6.3.2.36). Catalysed by 4-phosphopantoate---beta-alanine ligase: K1720_05885.
Step 5: D-4'-Phosphopantothenate <=> (R)-4'-Phosphopantothenoyl-L-cysteine. CTP + D-4'-Phosphopantothenate + L-Cysteine <=> CMP + Diphosphate + (R)-4'-Phosphopantothenoyl-L-cysteine (R04231, EC 6.3.2.5). Catalysed by phosphopantothenoylcysteine decarboxylase / phosphopantothenate---cysteine ligase: coaBC (K1720_05565).
Step 6: (R)-4'-Phosphopantothenoyl-L-cysteine <=> Pantetheine 4'-phosphate. (R)-4'-Phosphopantothenoyl-L-cysteine <=> Pantetheine 4'-phosphate + CO2 (R03269, EC 4.1.1.36). Catalysed by phosphopantothenoylcysteine decarboxylase / phosphopantothenate---cysteine ligase: coaBC.
Step 7: Pantetheine 4'-phosphate <=> Dephospho-CoA. ATP + Pantetheine 4'-phosphate <=> Diphosphate + Dephospho-CoA (R03035, EC 2.7.7.3). Catalysed by pantetheine-phosphate adenylyltransferase: K1720_02020.
Step 8: Dephospho-CoA <=> CoA. GTP + Dephospho-CoA <=> GDP + CoA (R12608, EC 2.7.1.237). Catalysed by GTP-dependent dephospho-CoA kinase: K1720_03200.

## De novo pyrimidine biosynthesis, glutamine (+ PRPP) => UMP (module M00051, complete in this genome)
Step 1: L-Glutamine <=> Carbamoyl phosphate. 2 ATP + L-Glutamine + HCO3- + H2O <=> 2 ADP + Orthophosphate + L-Glutamate + Carbamoyl phosphate (R00575, EC 6.3.5.5). Catalysed by carbamoyl-phosphate synthase large subunit: carB (K1720_00600); carbamoyl-phosphate synthase small subunit: carA (K1720_00595).
Step 2: Carbamoyl phosphate <=> N-Carbamoyl-L-aspartate. Carbamoyl phosphate + L-Aspartate <=> Orthophosphate + N-Carbamoyl-L-aspartate (R01397, EC 2.1.3.2). Catalysed by aspartate carbamoyltransferase catalytic subunit: pyrB (K1720_05335); aspartate carbamoyltransferase regulatory subunit: pyrI (K1720_05330).
Step 3: N-Carbamoyl-L-aspartate <=> (S)-Dihydroorotate. (S)-Dihydroorotate + H2O <=> N-Carbamoyl-L-aspartate (R01993, EC 3.5.2.3). Catalysed by dihydroorotase: K1720_05325.
Step 4: (S)-Dihydroorotate <=> Orotate. (S)-Dihydroorotate + NAD+ <=> Orotate + H+ + NADH (R01869, EC 1.3.1.14). Catalysed by dihydroorotate dehydrogenase electron transfer subunit: K1720_05320; dihydroorotate dehydrogenase (NAD+) catalytic subunit: K1720_05315.
Step 5: Orotate + 5-Phospho-alpha-D-ribose 1-diphosphate <=> Orotidine 5'-phosphate. Orotidine 5'-phosphate + Diphosphate <=> Orotate + 5-Phospho-alpha-D-ribose 1-diphosphate (R01870, EC 2.4.2.10). Catalysed by orotate phosphoribosyltransferase: pyrE (K1720_05340).
Step 6: Orotidine 5'-phosphate <=> UMP. Orotidine 5'-phosphate <=> UMP + CO2 (R00965, EC 4.1.1.23). Catalysed by orotidine-5'-phosphate decarboxylase: pyrF (K1720_05310).

## Threonine biosynthesis, aspartate => homoserine => threonine (module M00018, complete in this genome)
Step 1: L-Aspartate <=> 4-Phospho-L-aspartate. ATP + L-Aspartate <=> ADP + 4-Phospho-L-aspartate (R00480, EC 2.7.2.4). Catalysed by aspartate kinase: K1720_00575.
Step 2: 4-Phospho-L-aspartate <=> L-Aspartate 4-semialdehyde. L-Aspartate 4-semialdehyde + Orthophosphate + NADP+ <=> 4-Phospho-L-aspartate + NADPH + H+ (R02291, EC 1.2.1.11). Catalysed by aspartate-semialdehyde dehydrogenase: asd (K1720_00560).
Step 3: L-Aspartate 4-semialdehyde <=> L-Homoserine. L-Homoserine + NAD+ <=> L-Aspartate 4-semialdehyde + NADH + H+ (R01773, EC 1.1.1.3). Catalysed by homoserine dehydrogenase: K1720_10585. Alternatively: L-Homoserine + NADP+ <=> L-Aspartate 4-semialdehyde + NADPH + H+ (R01775, EC 1.1.1.3). Catalysed by homoserine dehydrogenase: K1720_10585.
Step 4: L-Homoserine <=> O-Phospho-L-homoserine. ATP + L-Homoserine <=> ADP + O-Phospho-L-homoserine (R01771, EC 2.7.1.39). Catalysed by homoserine kinase: K1720_00570.
Step 5: O-Phospho-L-homoserine <=> L-Threonine. O-Phospho-L-homoserine + H2O <=> L-Threonine + Orthophosphate (R01466, EC 4.2.3.1). Catalysed by threonine synthase: thrC (K1720_00565), thrC (K1720_00890), K1720_05105, K1720_07645, thrC (K1720_08380).

## Pyrimidine ribonucleotide biosynthesis, UMP => UDP/UTP,CDP/CTP (module M00052, complete in this genome)
Step 1: UMP <=> UDP. ATP + UMP <=> ADP + UDP (R00158, EC 2.7.4.22). Catalysed by uridylate kinase: pyrH (K1720_09720).
Step 2: UDP <=> UTP. ATP + UDP <=> ADP + UTP (R00156, EC 2.7.4.6). Catalysed by nucleoside-diphosphate kinase: ndk (K1720_05810).
Step 3: UTP <=> CTP. ATP + UTP + Ammonia <=> ADP + Orthophosphate + CTP (R00571, EC 6.3.4.2). Catalysed by CTP synthase: pyrG (K1720_09900). Alternatively: ATP + UTP + L-Glutamine + H2O <=> ADP + Orthophosphate + CTP + L-Glutamate (R00573, EC 6.3.4.2). Catalysed by CTP synthase: pyrG.
Step 4: CTP <=> CDP. ATP + CDP <=> ADP + CTP (R00570, EC 2.7.4.6). Catalysed by nucleoside-diphosphate kinase: ndk.

## Molybdenum cofactor biosynthesis, GTP => molybdenum cofactor (module M00880, complete in this genome)
Step 1: GTP <=> (8S)-3',8-Cyclo-7,8-dihydroguanosine 5'-triphosphate. GTP + S-Adenosyl-L-methionine + Reduced acceptor <=> (8S)-3',8-Cyclo-7,8-dihydroguanosine 5'-triphosphate + 5'-Deoxyadenosine + L-Methionine + Acceptor (R09394, EC 4.1.99.22). Catalysed by GTP 3',8-cyclase: moaA (K1720_03605).
Step 2: (8S)-3',8-Cyclo-7,8-dihydroguanosine 5'-triphosphate <=> Precursor Z. (8S)-3',8-Cyclo-7,8-dihydroguanosine 5'-triphosphate + H2O <=> Precursor Z + Diphosphate (R11372, EC 4.6.1.17). Catalysed by cyclic pyranopterin monophosphate synthase: moaC (K1720_00200).
Step 3: Precursor Z <=> Molybdopterin. Precursor Z + 2 Thiocarboxy-[sulfur-carrier protein] <=> Molybdopterin + 2 Sulfur-carrier protein (R09395, EC 2.8.1.12). Catalysed by molybdopterin synthase catalytic subunit: K1720_01945.
Step 4: Molybdopterin <=> Adenylated molybdopterin. ATP + Molybdopterin <=> Diphosphate + Adenylated molybdopterin (R09726, EC 2.7.7.75). Catalysed by molybdopterin adenylyltransferase: K1720_08015.
Step 5: Adenylated molybdopterin <=> Molybdoenzyme molybdenum cofactor. Adenylated molybdopterin + Molybdate <=> Molybdoenzyme molybdenum cofactor + AMP + H2O (R09735, EC 2.10.1.1). Catalysed by molybdopterin molybdotransferase: K1720_08010, K1720_10070.

## Adenine ribonucleotide biosynthesis, IMP => ADP,ATP (module M00049, complete in this genome)
Step 1: IMP <=> N6-(1,2-Dicarboxyethyl)-AMP. GTP + IMP + L-Aspartate <=> GDP + Orthophosphate + N6-(1,2-Dicarboxyethyl)-AMP (R01135, EC 6.3.4.4). Catalysed by adenylosuccinate synthase: K1720_06390.
Step 2: N6-(1,2-Dicarboxyethyl)-AMP <=> AMP. N6-(1,2-Dicarboxyethyl)-AMP <=> Fumarate + AMP (R01083, EC 4.3.2.2). Catalysed by adenylosuccinate lyase: purB (K1720_09040).
Step 3: AMP <=> ADP. ATP + AMP <=> 2 ADP (R00127, EC 2.7.4.3). Catalysed by adenylate kinase: K1720_04690, K1720_07310, K1720_08680; adenylate kinase: K1720_08050.
Step 4: ADP <=> ATP. ATP + NDP <=> ADP + Nucleoside triphosphate (R00331, EC 2.7.4.6). Catalysed by nucleoside-diphosphate kinase: ndk.

## Polyamine biosynthesis, arginine => agmatine => putrescine => spermidine (module M00133, complete in this genome)
Step 1: L-Arginine <=> Agmatine. L-Arginine <=> Agmatine + CO2 (R00566, EC 4.1.1.19). Catalysed by arginine decarboxylase: K1720_07380.
Step 2: Agmatine <=> Putrescine. Agmatine + H2O <=> Putrescine + Urea (R01157, EC 3.5.3.11). Catalysed by agmatinase: speB (K1720_04355), K1720_05245, speB (K1720_08395).
Step 3: New starting compound: S-Adenosyl-L-methionine <=> S-Adenosylmethioninamine. S-Adenosyl-L-methionine + H+ <=> S-Adenosylmethioninamine + CO2 (R00178, EC 4.1.1.50). Catalysed by S-adenosylmethionine decarboxylase: speD (K1720_01900), speD (K1720_07385).
Step 4: S-Adenosylmethioninamine + Putrescine <=> Spermidine. S-Adenosylmethioninamine + Putrescine <=> 5'-Methylthioadenosine + Spermidine (R01920, EC 2.5.1.16). Catalysed by spermidine synthase: speE (K1720_07390).

## UDP-GlcNAc biosynthesis, prokaryotes, Fru-6P => UDP-GlcNAc (module M00909, complete in this genome)
Step 1: D-Fructose 6-phosphate <=> D-Glucosamine 6-phosphate. L-Glutamine + D-Fructose 6-phosphate <=> L-Glutamate + D-Glucosamine 6-phosphate (R00768, EC 2.6.1.16). Catalysed by glutamine---fructose-6-phosphate transaminase (isomerizing): glmS (K1720_05195).
Step 2: D-Glucosamine 6-phosphate <=> alpha-D-Glucosamine 1-phosphate. alpha-D-Glucosamine 1-phosphate <=> D-Glucosamine 6-phosphate (R02060, EC 5.4.2.10). Catalysed by phosphoglucosamine mutase: glmM (K1720_03970).
Step 3: alpha-D-Glucosamine 1-phosphate <=> N-Acetyl-alpha-D-glucosamine 1-phosphate. Acetyl-CoA + alpha-D-Glucosamine 1-phosphate <=> CoA + N-Acetyl-alpha-D-glucosamine 1-phosphate (R05332, EC 2.3.1.157). Catalysed by UDP-N-acetylglucosamine diphosphorylase / glucose-1-phosphate thymidylyltransferase / UDP-N-acetylgalactosamine diphosphorylase / glucosamine-1-phosphate N-acetyltransferase / galactosamine-1-phosphate N-acetyltransferase: K1720_09670.
Step 4: N-Acetyl-alpha-D-glucosamine 1-phosphate <=> UDP-N-acetyl-alpha-D-glucosamine. UTP + N-Acetyl-alpha-D-glucosamine 1-phosphate <=> Diphosphate + UDP-N-acetyl-alpha-D-glucosamine (R00416, EC 2.7.7.23). Catalysed by UDP-N-acetylglucosamine diphosphorylase / glucose-1-phosphate thymidylyltransferase / UDP-N-acetylgalactosamine diphosphorylase / glucosamine-1-phosphate N-acetyltransferase / galactosamine-1-phosphate N-acetyltransferase: K1720_09670.

## Thiamine salvage pathway, HMP/HET => TMP (module M00899, complete in this genome)
Step 1: 5-(2-Hydroxyethyl)-4-methylthiazole <=> 4-Methyl-5-(2-phosphooxyethyl)thiazole. ATP + 5-(2-Hydroxyethyl)-4-methylthiazole <=> ADP + 4-Methyl-5-(2-phosphooxyethyl)thiazole (R04448, EC 2.7.1.50). Catalysed by hydroxyethylthiazole kinase: thiM (K1720_05450).
Step 2: New starting compound: 4-Amino-5-hydroxymethyl-2-methylpyrimidine <=> 4-Amino-2-methyl-5-(phosphooxymethyl)pyrimidine. ATP + 4-Amino-5-hydroxymethyl-2-methylpyrimidine <=> ADP + 4-Amino-2-methyl-5-(phosphooxymethyl)pyrimidine (R03471, EC 2.7.1.49). Catalysed by hydroxymethylpyrimidine kinase / phosphomethylpyrimidine kinase / thiamine-phosphate diphosphorylase: K1720_05435.
Step 3: 4-Amino-2-methyl-5-(phosphooxymethyl)pyrimidine <=> 4-Amino-5-hydroxymethyl-2-methylpyrimidine diphosphate. ATP + 4-Amino-2-methyl-5-(phosphooxymethyl)pyrimidine <=> ADP + 4-Amino-5-hydroxymethyl-2-methylpyrimidine diphosphate (R04509, EC 2.7.4.7). Catalysed by hydroxymethylpyrimidine kinase / phosphomethylpyrimidine kinase / thiamine-phosphate diphosphorylase: K1720_05435.
Step 4: 4-Amino-5-hydroxymethyl-2-methylpyrimidine diphosphate + 4-Methyl-5-(2-phosphooxyethyl)thiazole <=> Thiamin monophosphate. 4-Amino-5-hydroxymethyl-2-methylpyrimidine diphosphate + 4-Methyl-5-(2-phosphooxyethyl)thiazole <=> Diphosphate + Thiamin monophosphate (R03223, EC 2.5.1.3). Catalysed by thiamine-phosphate pyrophosphorylase: thiE (K1720_05445); hydroxymethylpyrimidine kinase / phosphomethylpyrimidine kinase / thiamine-phosphate diphosphorylase: K1720_05435.

## Serine biosynthesis, glycerate-3P => serine (module M00020, complete in this genome)
Step 1: 3-Phospho-D-glycerate <=> 3-Phosphonooxypyruvate. 3-Phospho-D-glycerate + NAD+ <=> 3-Phosphonooxypyruvate + NADH + H+ (R01513, EC 1.1.1.95). Catalysed by D-3-phosphoglycerate dehydrogenase / 2-oxoglutarate reductase: K1720_08205.
Step 2: 3-Phosphonooxypyruvate <=> O-Phospho-L-serine. O-Phospho-L-serine + 2-Oxoglutarate <=> 3-Phosphonooxypyruvate + L-Glutamate (R04173, EC 2.6.1.52). Catalysed by phosphoserine transaminase: K1720_00095.
Step 3: O-Phospho-L-serine <=> L-Serine. O-Phospho-L-serine + H2O <=> L-Serine + Orthophosphate (R00582, EC 3.1.3.3). Catalysed by phosphoserine phosphatase: K1720_08590.

## C10-C20 isoprenoid biosynthesis, bacteria (module M00364, complete in this genome)
Step 1: Dimethylallyl diphosphate + Isopentenyl diphosphate <=> Geranyl diphosphate. Dimethylallyl diphosphate + Isopentenyl diphosphate <=> Diphosphate + Geranyl diphosphate (R01658, EC 2.5.1.1). Catalysed by geranylgeranyl diphosphate synthase, type I: K1720_09245.
Step 2: Geranyl diphosphate + Isopentenyl diphosphate <=> trans,trans-Farnesyl diphosphate. Geranyl diphosphate + Isopentenyl diphosphate <=> Diphosphate + trans,trans-Farnesyl diphosphate (R02003, EC 2.5.1.10). Catalysed by geranylgeranyl diphosphate synthase, type I: K1720_09245.
Step 3: trans,trans-Farnesyl diphosphate + Isopentenyl diphosphate <=> Geranylgeranyl diphosphate. trans,trans-Farnesyl diphosphate + Isopentenyl diphosphate <=> Diphosphate + Geranylgeranyl diphosphate (R02061, EC 2.5.1.29). Catalysed by geranylgeranyl diphosphate synthase, type I: K1720_09245.

## Pentose phosphate pathway, archaea, fructose-6P => ribose-5P (module M00580, complete in this genome)
Step 1: D-Fructose 6-phosphate <=> D-arabino-Hex-3-ulose 6-phosphate. D-arabino-Hex-3-ulose 6-phosphate <=> D-Fructose 6-phosphate (R05339, EC 5.3.1.27). Catalysed by 3-hexulose-6-phosphate synthase / 6-phospho-3-hexuloisomerase: hxlA (K1720_05250).
Step 2: D-arabino-Hex-3-ulose 6-phosphate <=> D-Ribulose 5-phosphate. D-Ribulose 5-phosphate + Formaldehyde <=> D-arabino-Hex-3-ulose 6-phosphate (R05338, EC 4.1.2.43). Catalysed by 3-hexulose-6-phosphate synthase / 6-phospho-3-hexuloisomerase: hxlA.
Step 3: D-Ribulose 5-phosphate <=> D-Ribose 5-phosphate. D-Ribose 5-phosphate <=> D-Ribulose 5-phosphate (R01056, EC 5.3.1.6). Catalysed by ribose 5-phosphate isomerase A: rpiA (K1720_07655).

## Arginine biosynthesis, ornithine => arginine (module M00844, complete in this genome)
Step 1: Carbamoyl phosphate + L-Ornithine <=> L-Citrulline. Carbamoyl phosphate + L-Ornithine <=> Orthophosphate + L-Citrulline (R01398, EC 2.1.3.3). Catalysed by ornithine carbamoyltransferase: argF (K1720_00040).
Step 2: L-Citrulline + L-Aspartate <=> N-(L-Arginino)succinate. ATP + L-Citrulline + L-Aspartate <=> AMP + Diphosphate + N-(L-Arginino)succinate (R01954, EC 6.3.4.5). Catalysed by argininosuccinate synthase: K1720_00585.
Step 3: N-(L-Arginino)succinate <=> L-Arginine + Fumarate. N-(L-Arginino)succinate <=> Fumarate + L-Arginine (R01086, EC 4.3.2.1). Catalysed by argininosuccinate lyase: argH (K1720_00590).

## GDP-Man biosynthesis, Fru-6P => GDP-Man (module M01000, complete in this genome)
Step 1: D-Fructose 6-phosphate <=> D-Mannose 6-phosphate. D-Mannose 6-phosphate <=> D-Fructose 6-phosphate (R00772, EC 5.3.1.8). Catalysed by mannose-1-phosphate guanylyltransferase / mannose-6-phosphate isomerase: K1720_04370.
Step 2: D-Mannose 6-phosphate <=> D-Mannose 1-phosphate (R01818, EC 5.4.2.8). Catalysed by phosphomannomutase / phosphoglucomutase: glmM (K1720_04365).
Step 3: D-Mannose 1-phosphate <=> GDP-mannose. GTP + D-Mannose 1-phosphate <=> Diphosphate + GDP-mannose (R00885, EC 2.7.7.13). Catalysed by mannose-1-phosphate guanylyltransferase: K1720_03820, K1720_05660; mannose-1-phosphate guanylyltransferase / mannose-6-phosphate isomerase: K1720_04370.

## Cysteine biosynthesis, homocysteine + serine => cysteine (module M00338, complete in this genome)
Step 1: L-Serine + L-Homocysteine <=> L-Cystathionine. L-Serine + L-Homocysteine <=> L-Cystathionine + H2O (R01290, EC 4.2.1.22). Catalysed by cystathionine beta-synthase: K1720_01260.
Step 2: L-Cystathionine <=> L-Cysteine. L-Cystathionine + H2O <=> L-Cysteine + Ammonia + 2-Oxobutanoate (R01001, EC 4.4.1.1). Catalysed by cystathionine gamma-lyase: K1720_01265.

## UDP-Gal biosynthesis, Gal => UDP-Gal (module M00554, complete in this genome)
Step 1: alpha-D-Galactose <=> alpha-D-Galactose 1-phosphate. ATP + alpha-D-Galactose <=> ADP + alpha-D-Galactose 1-phosphate (R01092, EC 2.7.1.6). Catalysed by galactokinase: K1720_06015.
Step 2: alpha-D-Galactose 1-phosphate <=> UDP-alpha-D-galactose. UDP-glucose + alpha-D-Galactose 1-phosphate <=> D-Glucose 1-phosphate + UDP-alpha-D-galactose (R00955, EC 2.7.7.12). Catalysed by UDPglucose--hexose-1-phosphate uridylyltransferase: galT (K1720_05995).

## CAM (Crassulacean acid metabolism), dark (module M00168, complete in this genome)
Step 1: Phosphoenolpyruvate + CO2 <=> Oxaloacetate. Orthophosphate + Oxaloacetate <=> H2O + Phosphoenolpyruvate + CO2 (R00345, EC 4.1.1.31). Catalysed by phosphoenolpyruvate carboxylase: K1720_07485.
Step 2: Oxaloacetate <=> (S)-Malate. (S)-Malate + NAD+ <=> Oxaloacetate + NADH + H+ (R00342, EC 1.1.1.37). Catalysed by malate dehydrogenase: K1720_00795.

## UDP-ManNAcA biosynthesis, UDP-GlcNAc => UDP-ManNAcA (module M01014, complete in this genome)
Step 1: UDP-N-acetyl-alpha-D-glucosamine <=> UDP-N-acetyl-D-mannosamine (R00420, EC 5.1.3.14). Catalysed by UDP-N-acetylglucosamine 2-epimerase (non-hydrolysing): wecB (K1720_02375).
Step 2: UDP-N-acetyl-D-mannosamine <=> UDP-N-acetyl-D-mannosaminouronate. UDP-N-acetyl-D-mannosamine + 2 NAD+ + H2O <=> UDP-N-acetyl-D-mannosaminouronate + 2 NADH + 2 H+ (R03317, EC 1.1.1.336). Catalysed by UDP-N-acetyl-D-mannosaminuronic acid dehydrogenase: K1720_02380.

## Histidine biosynthesis, PRPP => histidine (module M00026, partly present)
Step 1: 5-Phospho-alpha-D-ribose 1-diphosphate <=> 1-(5-Phospho-D-ribosyl)-ATP. 1-(5-Phospho-D-ribosyl)-ATP + Diphosphate <=> ATP + 5-Phospho-alpha-D-ribose 1-diphosphate (R01071, EC 2.4.2.17). Catalysed by ATP phosphoribosyltransferase: hisG (K1720_06220); ATP phosphoribosyltransferase regulatory subunit: K1720_06225.
Step 2: 1-(5-Phospho-D-ribosyl)-ATP <=> Phosphoribosyl-AMP. 1-(5-Phospho-D-ribosyl)-ATP + H2O <=> Phosphoribosyl-AMP + Diphosphate (R04035, EC 3.6.1.31). Catalysed by phosphoribosyl-AMP cyclohydrolase / phosphoribosyl-ATP pyrophosphohydrolase: K1720_06190.
Step 3: Phosphoribosyl-AMP <=> 5-(5-Phospho-D-ribosylaminoformimino)-1-(5-phosphoribosyl)-imidazole-4-carboxamide. Phosphoribosyl-AMP + H2O <=> 5-(5-Phospho-D-ribosylaminoformimino)-1-(5-phosphoribosyl)-imidazole-4-carboxamide (R04037, EC 3.5.4.19). Catalysed by phosphoribosyl-AMP cyclohydrolase / phosphoribosyl-ATP pyrophosphohydrolase: K1720_06190.
Step 4: 5-(5-Phospho-D-ribosylaminoformimino)-1-(5-phosphoribosyl)-imidazole-4-carboxamide <=> N-(5'-Phospho-D-1'-ribulosylformimino)-5-amino-1-(5''-phospho-D-ribosyl)-4-imidazolecarboxamide (R04640, EC 5.3.1.16). Catalysed by phosphoribosylformimino-5-aminoimidazole carboxamide ribotide isomerase: K1720_06200.
Step 5: N-(5'-Phospho-D-1'-ribulosylformimino)-5-amino-1-(5''-phospho-D-ribosyl)-4-imidazolecarboxamide <=> D-erythro-1-(Imidazol-4-yl)glycerol 3-phosphate. N-(5'-Phospho-D-1'-ribulosylformimino)-5-amino-1-(5''-phospho-D-ribosyl)-4-imidazolecarboxamide + L-Glutamine <=> D-erythro-1-(Imidazol-4-yl)glycerol 3-phosphate + 1-(5'-Phosphoribosyl)-5-amino-4-imidazolecarboxamide + L-Glutamate (R04558, EC 4.3.2.10). Catalysed by imidazole glycerol-phosphate synthase subunit HisF: hisF (K1720_06195); imidazole glycerol-phosphate synthase subunit HisH: hisH (K1720_06205).
Step 6: D-erythro-1-(Imidazol-4-yl)glycerol 3-phosphate <=> 3-(Imidazol-4-yl)-2-oxopropyl phosphate. D-erythro-1-(Imidazol-4-yl)glycerol 3-phosphate <=> 3-(Imidazol-4-yl)-2-oxopropyl phosphate + H2O (R03457, EC 4.2.1.19). Catalysed by imidazoleglycerol-phosphate dehydratase: hisB (K1720_06210).
Step 7: 3-(Imidazol-4-yl)-2-oxopropyl phosphate <=> L-Histidinol phosphate. L-Histidinol phosphate + 2-Oxoglutarate <=> 3-(Imidazol-4-yl)-2-oxopropyl phosphate + L-Glutamate (R03243, EC 2.6.1.9). Catalysed by histidinol-phosphate aminotransferase: hisC (K1720_06185).
Step 8: L-Histidinol phosphate <=> L-Histidinol. Reaction R03013. No gene is listed for this step.
Step 9: L-Histidinol <=> L-Histidinal. L-Histidinol + NAD+ <=> L-Histidinal + NADH + H+ (R03012, EC 1.1.1.23). Catalysed by histidinol dehydrogenase: hisD (K1720_06215).
Step 10: L-Histidinal <=> L-Histidine. L-Histidinal + H2O + NAD+ <=> L-Histidine + NADH + H+ (R01163, EC 1.1.1.23). Catalysed by histidinol dehydrogenase: hisD.

## De novo purine biosynthesis, PRPP + glutamine => IMP (module M00048, partly present)
Step 1: 5-Phospho-alpha-D-ribose 1-diphosphate + L-Glutamine <=> 5-Phosphoribosylamine. 5-Phosphoribosylamine + Diphosphate + L-Glutamate <=> L-Glutamine + 5-Phospho-alpha-D-ribose 1-diphosphate + H2O (R01072, EC 2.4.2.14). Catalysed by amidophosphoribosyltransferase: purF (K1720_03395).
Step 2: 5-Phosphoribosylamine <=> 5'-Phosphoribosylglycinamide. ATP + 5-Phosphoribosylamine + Glycine <=> ADP + Orthophosphate + 5'-Phosphoribosylglycinamide (R04144, EC 6.3.4.13). Catalysed by phosphoribosylamine---glycine ligase: purD (K1720_03370).
Step 3: 5'-Phosphoribosylglycinamide <=> 5'-Phosphoribosyl-N-formylglycinamide. Formate + ATP + 5'-Phosphoribosylglycinamide <=> ADP + Orthophosphate + 5'-Phosphoribosyl-N-formylglycinamide (R06974, EC 6.3.1.21). Catalysed by phosphoribosylglycinamide formyltransferase 2: purT (K1720_03380).
Step 4: 5'-Phosphoribosyl-N-formylglycinamide <=> 2-(Formamido)-N1-(5'-phosphoribosyl)acetamidine. ATP + 5'-Phosphoribosyl-N-formylglycinamide + L-Glutamine + H2O <=> ADP + Orthophosphate + 2-(Formamido)-N1-(5'-phosphoribosyl)acetamidine + L-Glutamate (R04463, EC 6.3.5.3). Catalysed by phosphoribosylformylglycinamidine synthase subunit PurS: purS (K1720_03360); phosphoribosylformylglycinamidine synthase subunit PurQ / glutaminase: purQ (K1720_03355); phosphoribosylformylglycinamidine synthase subunit PurL: purL (K1720_03345).
Step 5: 2-(Formamido)-N1-(5'-phosphoribosyl)acetamidine <=> Aminoimidazole ribotide. ATP + 2-(Formamido)-N1-(5'-phosphoribosyl)acetamidine <=> ADP + Orthophosphate + Aminoimidazole ribotide (R04208, EC 6.3.3.1). Catalysed by phosphoribosylformylglycinamidine cyclo-ligase: purM (K1720_03385).
Step 6: Aminoimidazole ribotide <=> 5-Carboxyamino-1-(5-phospho-D-ribosyl)imidazole. Reaction R07404. No gene is listed for this step.
Step 7: 5-Carboxyamino-1-(5-phospho-D-ribosyl)imidazole <=> 1-(5-Phospho-D-ribosyl)-5-amino-4-imidazolecarboxylate (R07405, EC 5.4.99.18). Catalysed by 5-(carboxyamino)imidazole ribonucleotide mutase: purE (K1720_03375).
Step 8: 1-(5-Phospho-D-ribosyl)-5-amino-4-imidazolecarboxylate <=> 1-(5'-Phosphoribosyl)-5-amino-4-(N-succinocarboxamide)-imidazole. ATP + 1-(5-Phospho-D-ribosyl)-5-amino-4-imidazolecarboxylate + L-Aspartate <=> ADP + Orthophosphate + 1-(5'-Phosphoribosyl)-5-amino-4-(N-succinocarboxamide)-imidazole (R04591, EC 6.3.2.6). Catalysed by phosphoribosylaminoimidazole-succinocarboxamide synthase: K1720_03390.
Step 9: 1-(5'-Phosphoribosyl)-5-amino-4-(N-succinocarboxamide)-imidazole <=> 1-(5'-Phosphoribosyl)-5-amino-4-imidazolecarboxamide. 1-(5'-Phosphoribosyl)-5-amino-4-(N-succinocarboxamide)-imidazole <=> Fumarate + 1-(5'-Phosphoribosyl)-5-amino-4-imidazolecarboxamide (R04559, EC 4.3.2.2). Catalysed by adenylosuccinate lyase: purB.
Step 10: 1-(5'-Phosphoribosyl)-5-amino-4-imidazolecarboxamide <=> 1-(5'-Phosphoribosyl)-5-formamido-4-imidazolecarboxamide. Formate + ATP + 1-(5'-Phosphoribosyl)-5-amino-4-imidazolecarboxamide <=> ADP + Orthophosphate + 1-(5'-Phosphoribosyl)-5-formamido-4-imidazolecarboxamide (R06975, EC 6.3.4.23). Catalysed by 5-formaminoimidazole-4-carboxamide-1-(beta)-D-ribofuranosyl 5'-monophosphate synthetase: K1720_03315, K1720_03365.
Step 11: 1-(5'-Phosphoribosyl)-5-formamido-4-imidazolecarboxamide <=> IMP. Reaction R01127. No gene is listed for this step.

## Deoxyribonucleotide biosynthesis, ADP/GDP/CDP/UDP => dATP/dGTP/dCTP/dUTP (module M00053, partly present)
Step 1: ADP <=> dADP. dADP + Thioredoxin disulfide + H2O <=> Thioredoxin + ADP (R02017, EC 1.17.4.1). Catalysed by ribonucleoside-diphosphate reductase alpha chain: K1720_08800.
Step 2: dADP <=> dATP. ATP + dADP <=> ADP + dATP (R01137, EC 2.7.4.6). Catalysed by nucleoside-diphosphate kinase: ndk.
Step 3: New starting compound: GDP <=> dGDP. dGDP + Thioredoxin disulfide + H2O <=> GDP + Thioredoxin (R02019, EC 1.17.4.1). Catalysed by ribonucleoside-diphosphate reductase alpha chain: K1720_08800.
Step 4: dGDP <=> dGTP. ATP + dGDP <=> ADP + dGTP (R01857, EC 2.7.4.6). Catalysed by nucleoside-diphosphate kinase: ndk.
Step 5: New starting compound: CDP <=> dCDP. dCDP + Thioredoxin disulfide + H2O <=> Thioredoxin + CDP (R02024, EC 1.17.4.1). Catalysed by ribonucleoside-diphosphate reductase alpha chain: K1720_08800.
Step 6: dCDP <=> dCTP. ATP + dCDP <=> ADP + dCTP (R02326, EC 2.7.4.6). Catalysed by nucleoside-diphosphate kinase: ndk.
Step 7: New starting compound: UDP <=> dUDP. dUDP + Thioredoxin disulfide + H2O <=> Thioredoxin + UDP (R02018, EC 1.17.4.1). Catalysed by ribonucleoside-diphosphate reductase alpha chain: K1720_08800.
Step 8: dUDP <=> dUTP. ATP + dUDP <=> ADP + dUTP (R02331, EC 2.7.4.6). Catalysed by nucleoside-diphosphate kinase: ndk.
